L-proline biosynthesis I in an organism or community that the file does not name
Subsystem of Generated by homology with MetaCyc database (JunGeng/Microbiota-D3), a genome-scale metabolic model of an organism or community that the file does not name. It holds 3 reactions and 3 genes.

1. glutamate 5-kinase;gamma-glutamyl kinase, EC 2.7.2.11
   ATP + L-glutamate => ADP + gamma-L-glutamyl 5-phosphate  (system)
   Genes: WP_003504057.1

2. glutamate-5-semialdehyde dehydrogenase;gamma-glutamyl phosphate reductase, EC 1.2.1.41
   gamma-L-glutamyl 5-phosphate + NADPH + H+ => L-glutamate-5-semialdehyde + NADP+ + phosphate  (system)
   Genes: WP_003504051.1

3. pyrroline-5-carboxylate reductase;PCA reductase, EC 1.5.1.2
   (S)-1-pyrroline-5-carboxylate + NADH-P-OR-NOP + 2 H+ => NAD(P)+ + L-proline  (system)
   Genes: WP_003499004.1